HB (cumbof/muODE): purine nucleobases degradation I (anaerobic)
Organism: an organism or community that the file does not name
3 reactions and 2 genes.

1. ATP:acetate phosphotransferase, EC 2.7.2.1
   ATP + Acetate <=> ADP + Acetylphosphate  (cytosol)
   Genes: DS996846_1_138
   KEGG R00315; MetaNetX MNXR95269

2. ATP:propanoate phosphotransferase, EC 2.7.2.15, 2.7.2.1
   ATP + Propionate <=> ADP + Propionyl phosphate  (cytosol)
   Genes: DS996846_1_138
   KEGG R01353; MetaNetX MNXR106946

3. 5,10-Methenyltetrahydrofolate 5-hydrolase(decyclizing), EC 3.5.4.9
   H2O + 5-10-Methenyltetrahydrofolate <=> H+ + 10-Formyltetrahydrofolate  (cytosol)
   Genes: DS996841_1_230
   KEGG R01655; MetaNetX MNXR101748